L_lactis_310 (DriesClose/Validation-PaRMMoSaHN): stachyose degradation
Organism: an organism or community that the file does not name
9 reactions and 6 genes.

1. UDP-N-acetyl-D-glucosamine 4-epimerase, EC 5.1.3.2
   UDP-N-acetylglucosamine <=> UDP-N-acetyl-D-galactosamine  (cytosol)
   Genes: MAHDIM_01670 or MAHDIM_11410
   KEGG R00418; MetaNetX MNXR105027

2. ATP:D-galactose 1-phosphotransferase, EC 2.7.1.6
   ATP + Galactose => H+ + ADP + D-Galactose 1-phosphate  (cytosol)
   Genes: MAHDIM_11430
   KEGG R01092; MetaNetX MNXR99985

3. UTP:alpha-D-galactose-1-phosphate uridylyltransferase, EC 2.7.7.64, 2.7.7.10
   UTP + D-Galactose 1-phosphate <=> PPi + UDP-galactose  (cytosol)
   Genes: MAHDIM_04900
   KEGG R00502; MetaNetX MNXR100014

4. UDPglucose 4-epimerase, EC 5.1.3.2
   UDP-glucose <=> UDP-galactose  (cytosol)
   Genes: MAHDIM_11410
   MetaNetX MNXR105057

5. UDPglucose:alpha-D-galactose-1-phosphate uridylyltransferase, EC 2.7.7.12
   UDP-glucose + D-Galactose 1-phosphate <=> Glucose-1-phosphate + UDP-galactose  (cytosol)
   Genes: MAHDIM_11425
   MetaNetX MNXR105090

6. UTP:alpha-D-glucose-1-phosphate uridylyltransferase, EC 2.7.7.64, 2.7.7.9
   UTP + Glucose-1-phosphate <=> PPi + UDP-glucose  (cytosol)
   Genes: MAHDIM_07615
   MetaNetX MNXR100022

7. dTDPglucose 4-epimerase, EC 5.1.3.2
   dTDPglucose <=> dTDP-galactose  (cytosol)
   Genes: MAHDIM_11410
   KEGG R02984; MetaNetX MNXR107867

8. ATP:D-galactose 1-phosphotransferase, EC 2.7.1.6
   ATP + beta D-Galactose => H+ + ADP + D-Galactose 1-phosphate  (cytosol)
   Genes: MAHDIM_11430

9. ATP:D-galactose 1-phosphotransferase, EC 2.7.1.6
   ATP + alpha-D-Galactose => H+ + ADP + D-Galactose 1-phosphate  (cytosol)
   Genes: MAHDIM_11430